A KEGG organism pathway
Organism: Cutibacterium acnes C1 (Prokaryotes > Bacteria > Actinomycetota > Cutibacterium)
Projected from a reference pathway through KEGG orthologs, so not all of it need apply to this organism.

[Reactions]
* L-Tyrosine <=> 3-(4-Hydroxyphenyl)pyruvate. L-Tyrosine + 2-Oxoglutarate <=> 3-(4-Hydroxyphenyl)pyruvate + L-Glutamate (R00734, EC 2.6.1.9). Catalysed by histidinol-phosphate aminotransferase: PAC1_00165, PAC1_06030.
* Prephenate => 3-(4-Hydroxyphenyl)pyruvate. Prephenate + NAD+ <=> 3-(4-Hydroxyphenyl)pyruvate + CO2 + NADH + H+ (R01728, EC 1.3.1.12). Catalysed by prephenate dehydrogenase: PAC1_06310.

Name of this pathway: Novobiocin biosynthesis - Cutibacterium acnes C1
KEGG pathway pacc00401
Class: Metabolism > Biosynthesis of other secondary metabolites
